One subsystem of 1307444.5 (emmamglass/Bacterial_Pathogens_GENRE_Database), a genome-scale metabolic model of Fusobacterium hwasookii ChDC F300: 26 reactions and 28 genes.
The model file names no subsystems; reactions are grouped by the subsystem or pathway that their identifiers have in BiGG, VMH, KEGG or MetaCyc, so a group may be only a fragment of its pathway.
Gene identifiers with a prefix, such as fus:HMPREF0409_00604, appear to be sequence matches in KEGG and can belong to other species.

- 5-Methylthioadenosine + H2O ⇌ 5-Methylthio-D-ribose + Adenine in the cytosol. 5'-methylthioadenosine nucleosidase (EC 3.2.2.16, 3.2.2.9), encoded by fus:HMPREF0409_00604 or fhw:RN87_08020.
- H2O + S-Adenosyl-homocysteine ⇌ S-Ribosylhomocysteine + Adenine in the cytosol. S-Adenosyl-L-homocysteine homocysteinylribohydrolase (EC 3.2.2.9), encoded by fus:HMPREF0409_00604 or fhw:RN87_08020.
- S-Ribosylhomocysteine → N-(3-Oxododecanoyl)homoserine lactone + Homocysteine in the cytosol. S-(5-deoxy-D-ribos-5-yl)-L-homocysteine homocysteine-lyase[(4S)-4,5-dihydroxypentan-2,3-dione-forming] (EC 4.4.1.21), encoded by fhw:RN87_07645.
- 5-Methyltetrahydrofolate + Homocysteine ⇌ L-Methionine + Tetrahydrofolate in the cytosol. 5-Methyltetrahydrofolate:L-homocysteine S-methyltransferase (EC 2.1.1.13), encoded by daa:AKL17_2636 or fhw:RN87_11385.
- L-Methionine + H2O → MTTL + NH3 + 2-Oxobutyrate in the cytosol. L-Methionine methanethiol-lyase (deaminating) (EC 4.4.1.11), encoded by fhw:RN87_04690 or cbi:CLJ_B0032.
- H2O + ATP + L-Methionine → Phosphate + PPi + S-Adenosyl-L-methionine + H+ in the cytosol. Methionine Adenosyltransferase (EC 2.5.1.6), encoded by fhw:RN87_09840.
- S-Adenosyl-L-methionine + DNA cytosine ⇌ S-Adenosyl-homocysteine + DNA 5-methylcytosine + H+ in the cytosol. DNA (cytosine-5-)-methyltransferase (EC 2.1.1.37), encoded by echg:FY206_05140 or plh:VT85_23895 or mani:DP067_03585 or mbh:MMB_0688.
- S-Adenosyl-homocysteine + H2O ⇌ Homocysteine + Adenosine in the cytosol. S-Adenosyl-L-homocysteine hydrolase (EC 3.3.1.1), no gene assigned.
- 4-methylthio 2-oxobutyrate + L-Glutamate ⇌ 2-Oxoglutarate + L-Methionine in the cytosol. 2-keto-4-methylthiobutyrate transamination (EC 2.6.1.5, 2.6.1.57), encoded by fhw:RN87_09730.
- L-Cysteate + 2-Oxoglutarate ⇌ 3-Sulfopyruvate + L-Glutamate in the cytosol. L-Cysteate:2-oxoglutarate aminotransferase (EC 2.6.1.1), encoded by fhw:RN87_08730.
- 3-Sulfinoalanine + 2-Oxoglutarate ⇌ 3-Sulfinopyruvate + L-Glutamate in the cytosol. 3-Sulfino-L-Alanine:2-Oxoglutarate Aminotransferase (EC 2.6.1.1), encoded by fhw:RN87_08730.
- L-Glutamate + Mercaptopyruvate ⇌ 2-Oxoglutarate + L-Cysteine in the cytosol. CGT (EC 2.6.1.1, 2.6.1.3), encoded by fhw:RN87_08730.
- O-Acetyl-L-homoserine + L-Cysteine → Acetate + H+ + Cystathionine in the cytosol. O-Acetyl-L-Homoserine Succinate-Lyase (Adding Cysteine) (EC 2.5.1.48), encoded by fhw:RN87_10765.
- L-Cysteine + O-Succinyl-L-homoserine → (2R)-2-azaniumyl-4-{[(2R)-2-azaniumyl-2-carboxylatoethyl]sulfanyl}butanoate + Succinate + H+ in the cytosol. O-Succinylhomoserine (Thiol)-Lyase (EC 2.5.1.48, 4.2.99.9), encoded by fhw:RN87_10765.
- H2O + (2R)-2-azaniumyl-4-{[(2R)-2-azaniumyl-2-carboxylatoethyl]sulfanyl}butanoate → NH3 + Pyruvate + Homocysteine in the cytosol. Beta-cystathionase (EC 4.4.1.8), encoded by fhw:RN87_09120 or fnc:HMPREF0946_00231 or fhw:RN87_09085.
- L-Cystine + H2O ⇌ Thiocysteine + NH3 + Pyruvate in the cytosol. L-Cystine L-Cysteine-Lyase (Deaminating) (EC 4.4.1.1, 4.4.1.8), encoded by fhw:RN87_09120 or fnc:HMPREF0946_00231 or fhw:RN87_09085.
- H2O + L-Cysteine → NH3 + Pyruvate + H+ + H2S in the cytosol. L-Cysteine Hydrogen-Sulfide-Lyase (Deaminating; Pyruvate-Forming) (EC 4.1.99.1, 4.4.1.1, 4.4.1.28), encoded by fhw:RN87_09120 or fnc:HMPREF0946_00231 or mfe:Mefer_1194 or fhw:RN87_09085.
- H2S + O-Acetyl-L-serine → Acetate + L-Cysteine in the cytosol. Cysteine Synthase (EC 2.5.1.47, 2.5.1.65), encoded by fhw:RN87_04200 or fhw:RN87_08290 or fhw:RN87_09400.
- NAD + 2 L-Cysteine ⇌ NADH + H+ + L-Cystine in the cytosol. L-Cysteine:Nad+ Oxidoreductase (EC 1.8.1.6), no gene assigned.
- H2S + O-Acetyl-L-homoserine → Acetate + Homocysteine in the cytosol. O-Acetyl-L-Homoserine:Hydrogen Sulfide S-(3-Amino-3-Carboxypropyl)Transferase (EC 2.5.1.49, 4.2.99.10), encoded by fhw:RN87_10880.
- Succinyl-CoA + L-Homoserine → CoA + O-Succinyl-L-homoserine in the cytosol. Homoserine O-Succinyltransferase (EC 2.3.1.46), encoded by fhw:RN87_04190 or meye:TL18_05865.
- O-Succinyl-L-homoserine + H2O → 2-Oxobutyrate + NH3 + Succinate + H+ in the cytosol. METBALT-RXN (EC 2.5.1.48, 4.3.1.-), encoded by fhw:RN87_10765.
- Acetyl-CoA + L-Homoserine → CoA + O-Acetyl-L-homoserine in the cytosol. Acetyl-CoA:L-homoserine O-acetyltransferase (EC 2.3.1.31), encoded by fhw:RN87_04190 or meye:TL18_05865.
- Acetyl-CoA + L-Serine ⇌ CoA + O-Acetyl-L-serine in the cytosol. Serine Acetyltransferase (EC 2.3.1.30), encoded by fhw:RN87_04195.
- L-Serine ⇌ Dehydroalanine + H2O in the cytosol. L-Serine hydro-lyase (deaminating) (EC 4.3.1.17), encoded by fhw:RN87_08525.
- 3-Mercaptolactate + NAD ⇌ Mercaptopyruvate + NADH + H+ in the cytosol. 3-Mercaptolactate:NAD+ oxidoreductase (EC 1.1.1.27), encoded by fne:FSDG_00831.

Genes: fhw:RN87_10765, echg:FY206_05140, plh:VT85_23895, mani:DP067_03585, mbh:MMB_0688, fhw:RN87_04200, fhw:RN87_08290, fhw:RN87_09400, fhw:RN87_09120, fnc:HMPREF0946_00231, mfe:Mefer_1194, fhw:RN87_09085, fhw:RN87_04690, cbi:CLJ_B0032, fhw:RN87_09840, daa:AKL17_2636, fhw:RN87_11385, fus:HMPREF0409_00604, fhw:RN87_08020, fhw:RN87_04190, meye:TL18_05865, fhw:RN87_04195, fhw:RN87_09730, fhw:RN87_10880, fhw:RN87_08525, fne:FSDG_00831, fhw:RN87_07645, fhw:RN87_08730

Subsystem: Cysteine and methionine metabolism